Biotin metabolism in Enterococcus faecalis T2
Subsystem of AGORA2 Enterococcus faecalis T2, a genome-scale metabolic model of Enterococcus faecalis T2, version 2.01. It holds 3 reactions and 7 genes.

1. Biotin-amide amidohydrolase
   Biotin amide + Water <-> Biotin + Ammonium  (cytosol)
   Genes: EFBG_RS16710 or EFBG_RS12490

2. biotin-carboxyl-carrier-protein:carbon-dioxide ligase (ADP-forming)
   Holocarboxylase (biotin covalent bound to Lys residue of apoC) + ATP + Bicarbonate -> ADP + Carboxybiotin-carboxyl-carrier protein + proton + hydrogenphosphate  (cytosol)
   Genes: (EFBG_RS15280 and EFBG_RS12255 and unknown gene and EFBG_RS15290) or (WP_002382795.1 or WP_002404278.1)

3. Biotinidase (Biotin), EC 3.5.1.12
   Biocytin + Water -> Biotin + L-lysine  (cytosol)
   Genes: EFBG_RS12490 or EFBG_RS16710

Genes: EFBG_RS16710, EFBG_RS12490, EFBG_RS15280, EFBG_RS12255, EFBG_RS15290, WP_002382795.1, WP_002404278.1